One subsystem of iRS1563 (opencobra/m_model_collection), a genome-scale metabolic model of Zea mays: 4 reactions and 4 genes.
The model file names no subsystems; reactions are grouped by the subsystem or pathway that their identifiers have in BiGG, VMH, KEGG or MetaCyc, so a group may be only a fragment of its pathway.

1. UDP-N-acetylmuramoyl-L-alanyl-gamma-D-glutamyl-meso-2,6- diaminopimeloyl-D-alanyl-D-alanine:undecaprenyl-phosphate phospho-N-acetylmuramoyl-pentapeptide-transferase
   di-trans,poly-cis-Undecaprenyl phosphate + UDP-N-acetylmuramoyl-L-alanyl-D-glutamyl-6-carboxy-L-lysyl-D-alanyl- <-> UMP + Undecaprenyl-diphospho-N-acetylmuramoyl-L-alanyl-D-glutamyl-meso-  (cytoplasm)
   Genes: LOC100191875 [GRMZM2G112728]

2. UDP-N-acetyl-D-glucosamine:undecaprenyl-diphospho-N-acetylmuramoyl- L-alanyl-gamma-D-glutamyl-meso-2,6-diaminopimeloyl-D-alanyl-D- alanine 4-beta-N-acetylglucosaminlytransferase
   Undecaprenyl-diphospho-N-acetylmuramoyl-L-alanyl-D-glutamyl-meso- + UDP-N-acetyl-D-glucosamine -> Undecaprenyl-diphospho-N-acetylmuramoyl-(N-acetylglucosamine)-L- + UDP + H+  (cytoplasm)
   Genes: LOC100283606 [GRMZM2G380088]

3. UDP-N-acetyl-D-glucosamine:N-acetyl-alpha-D-muramyl(oyl-L-Ala-gamma- D-Glu-L-Lys-D-Ala-D-Ala)-diphosphoundecaprenol 4-beta-N-acetylglucosaminlytransferase
   UDP-N-acetyl-D-glucosamine + MurAc(oyl-L-Ala-D-gamma-Glu-L-Lys-D-Ala-D-Ala)-diphospho- <-> UDP + H+ + Undecaprenyl-diphospho-N-acetylmuramoyl-(N-acetylglucosamine)-L-  (cytoplasm)
   Genes: LOC541911 [GRMZM2G021846]

4. Undecaprenyl-diphospho-N-acetylmuramoyl-(N-acetylglucosamine)-L- alanyl-gamma-D-glutamyl-L-lysyl-D-alanyl-D-alanine:ammonia ligase (ADP-forming)
   NH3 + ATP + H+ + Undecaprenyl-diphospho-N-acetylmuramoyl-(N-acetylglucosamine)-L- -> Orthophosphate + ADP + Undecaprenyl-diphospho-N-acetylmuramoyl-(N-acetylglucosamine)-L-  (cytoplasm)
   Genes: GRMZM2G012260

Subsystem: Peptidoglycan biosynthesis